Aminoacyl-tRNA biosynthesis in Candidatus Carsonella ruddii PC isolate NHV
Subsystem of Path2Models BMID000000142155, a genome-scale metabolic model of Candidatus Carsonella ruddii PC isolate NHV. It holds 18 reactions and 17 genes.
The model assigns no subsystems; reactions are grouped by the KEGG pathway of their KEGG reaction, so a group may be only a fragment of its pathway. Arrows are two-way because the pipeline did not curate directions.

- ATP + L-aspartate(1-) + tRNA(Asp) ⇌ diphosphate(3-) + AMP + L-aspartyl-tRNA(Asn) in the intracellular. L-Aspartate:tRNA(Asp) ligase (AMP-forming) (EC 6.1.1.12, 6.1.1.23), encoded by A357_091.
- H2O + ATP + L-glutamine zwitterion + L-aspartyl-tRNA(Asn) ⇌ 2 H(+) + ADP + L-glutamate + Asn-tRNA(Asn) + phosphate in the intracellular. Asp-tRNA(Asn):L-glutamine amido-ligase (ADP-forming) (EC 6.3.5.6), encoded by A357_048 or A357_049.
- ATP + L-glutamate + tRNA(Glu) ⇌ diphosphate(3-) + AMP + L-glutamyl-tRNA(Glu) in the intracellular. L-glutamate:tRNA(Glu) ligase (AMP-forming) (EC 6.1.1.17, 6.1.1.24), encoded by A357_0120.
- H2O + ATP + L-glutamine zwitterion + L-glutamyl-tRNA(Glu) ⇌ 2 H(+) + ADP + L-glutamate + Gln-tRNA(Gln) + phosphate in the intracellular. Glu-tRNA(Gln):L-glutamine amido-ligase(ADP-forming) (EC 6.3.5.7), encoded by A357_048 or A357_049.
- H(+) + diphosphate(3-) + AMP + Gln-tRNA(Gln) ⇌ ATP + L-glutamine zwitterion + tRNA(Gln) in the intracellular. L-Glutamine:tRNA(Gln) ligase (AMP-forming) (EC 6.1.1.18), encoded by A357_084.
- H(+) + diphosphate(3-) + AMP + L-isoleucyl-tRNA(Ile) ⇌ L-isoleucine zwitterion + ATP + tRNA(Ile) in the intracellular. L-Isoleucine:tRNA(Ile) ligase (AMP-forming) (EC 6.1.1.5), encoded by A357_0157.
- H(+) + diphosphate(3-) + AMP + L-histidyl-tRNA(His) ⇌ L-histidine zwitterion + ATP + tRNA(His) in the intracellular. L-Histidine:tRNA(His) ligase (AMP-forming) (EC 6.1.1.21), encoded by A357_0204.
- H(+) + diphosphate(3-) + AMP + L-phenylalanyl-tRNA(Phe) ⇌ ATP + tRNA(Phe) + L-phenylalanine in the intracellular. L-Phenylalanine:tRNA(Ala) ligase (AMP-forming) (EC 6.1.1.20), encoded by A357_0107.
- H(+) + diphosphate(3-) + AMP + glycyl-tRNA(Gly) ⇌ glycine + ATP + tRNA(Gly) in the intracellular. glycine:tRNA(Gly) ligase (AMP-forming) (EC 6.1.1.14), encoded by A357_0210.
- H(+) + diphosphate(3-) + AMP + L-seryl-tRNA(Ser) ⇌ ATP + L-serine + tRNA(Ser) in the intracellular. L-Serine:tRNA(Ser) ligase (AMP-forming) (EC 6.1.1.11), encoded by A357_0101.
- H(+) + ATP + L-serine + tRNA(Sec) ⇌ diphosphate(3-) + AMP + L-seryl-tRNA(Sec) in the intracellular. L-serine:tRNASec ligase (AMP-forming) (EC 6.1.1.11), encoded by A357_0101.
- H(+) + diphosphate(3-) + AMP + Met-tRNA(Met) ⇌ ATP + L-methionine zwitterion + tRNA(Met) in the intracellular. L-Methionine:tRNAMet ligase (AMP-forming) (EC 6.1.1.10), encoded by A357_0122.
- H(+) + diphosphate(3-) + AMP + L-valyl-tRNA(Val) ⇌ L-valine zwitterion + ATP + tRNA(Val) in the intracellular. L-Valine:tRNAVal ligase (AMP-forming) (EC 6.1.1.9), encoded by A357_0136.
- H(+) + diphosphate(3-) + AMP + Ala-tRNA(Ala) ⇌ ATP + L-alanine zwitterion + tRNA(Ala) in the intracellular. L-Alanine:tRNA(Ala) ligase (AMP-forming) (EC 6.1.1.7), encoded by A357_0134.
- H(+) + ATP + L-lysinium(1+) + MNXM95609 ⇌ diphosphate(3-) + AMP + L-lysyl-tRNA(Lys) in the intracellular. L-Lysine:tRNALys ligase (AMP-forming) (EC 6.1.1.6), encoded by A357_0145.
- H(+) + diphosphate(3-) + AMP + Leu-tRNA(Leu) ⇌ L-leucine zwitterion + ATP + tRNA(Leu) in the intracellular. L-Leucine:tRNA(Leu) ligase (AMP-forming) (EC 6.1.1.4), encoded by A357_0117.
- H(+) + diphosphate(3-) + AMP + L-tryptophyl-tRNA(Trp) ⇌ ATP + tRNA(Trp) + L-tryptophan zwitterion in the intracellular. L-Tryptophan -tRNA(Trp) ligase (AMP-forming) (EC 6.1.1.2), encoded by A357_0142.
- H(+) + diphosphate(3-) + AMP + L-tyrosyl-tRNA(Tyr) ⇌ ATP + L-tyrosine zwitterion + tRNA(Tyr) in the intracellular. L-Tyrosine:tRNA(Tyr) ligase (AMP-forming) (EC 6.1.1.1), encoded by A357_083.